Organism: Saccharomyces cerevisiae
Category: Metabolite Pathway / Metabolic

Description
The biosynthesis of cardiolipin (CL) begins in the endoplasmic reticulum. Glycerone phosphate interacts with an NADPH resulting in the release of NADP and glycerol 3-phosphate. Glycerol 3-phosphate reacts with glycerol-3-phosphate O-acyltransferase resulting in the release of 1-acyl-sn-glycerol 3-phosphate (lysophosphatidic acid or LysoPA). The resulting compound reacts with an acyl-CoA via lysophosphatidate acyltransferase, resulting in the release of a phosphatidic acid (PA or 1,2-diacyl-sn-glycerol 3-phosphate). Phosphatidic acid is transported to the mitochondrial outer membrane. Once in, it gets transported into the mitochondrial inner membrane. The phosphatidic acid reacts with cytidine triphosphate through a phosphatidate cytidyltransferase resulting in the release of a CDP-diacylglycerol (CDP-DG). The resulting compound reacts with a glycerol 3-phosphate through a CDP-diacylglycerol-glycerol-3-phosphate 3-phosphatidyltransferase resulting in the release of cytidine monophosphate and phosphatidylglycerophosphate (PGP). PGP reacts with phosphatidylglycerophosphatase GEP4 resulting in the release of phosphatidylglycerol (PG). PG reacts with a CDP-DG through a cardiolipin synthase resulting in the release of CL and cytidine monophosphate. Cardiolipin remodelling begins with the removal of an acyl chain to form 1-monolysocardiolipin (1-MLCL) via the lipase Cld1p. This is followed by the enzyme Taz1p transferring an acyl chain from a phospholipid (e.g. phosphatidylcholine) to reform cardiolipin.

Reactions and transport
1. Hydrogen Ion + Glycerone phosphate + NADPH => NADP + Glycerol 3-phosphate
2. (2E)-Hexadecenoyl-CoA + Glycerol 3-phosphate => Coenzyme A + 1-palmitoylglycerol 3-phosphate; catalyst: Glycerol-3-phosphate O-acyltransferase (GPT2, SCT1)
3. Palmityl-CoA + 1-palmitoylglycerol 3-phosphate => Coenzyme A + PA(10:0/14:0); catalyst: oleoyl-CoA: lysophosphatidate acyltransferase (LOA1, ALE1, TGL4, SLC1, TGL5)
4. Transport: PA(10:0/14:0) [Mitochondrial Outer Membrane] => PA(10:0/14:0) [Inner Membrane]; transporter: Ups1/Mdm35p heterodimer (UPS1, MDM35)
5. Transport: PA(10:0/14:0) [Endoplasmic Reticulum] => PA(10:0/14:0) [Mitochondrial Outer Membrane]; transporter: ERMES COMPLEX (MMM1, MDM12, MDM10, MDM34)
6. PA(10:0/14:0) + Cytidine triphosphate + Hydrogen Ion => CDP-DG(10:0/14:0) + Pyrophosphate; catalyst: Phosphatidate cytidylyltransferase (CDS1, TAM41); EC 2.7.7.41
7. CDP-DG(10:0/14:0) + Glycerol 3-phosphate => Cytidine monophosphate + PGP(16:0/16:0) + Hydrogen Ion; catalyst: CDP-diacylglycerol--glycerol-3-phosphate 3-phosphatidyltransferase (PGS1); EC 2.7.8.5
8. Water + PGP(16:0/16:0) => PG(16:0/16:0) + Phosphate; catalyst: Phosphatidylglycerophosphatase GEP4, mitochondrial (GEP4); EC 3.1.3.27
9. PG(16:0/16:0) + CDP-DG(18:0/18:0) => Cytidine monophosphate + Hydrogen Ion + CL(10:0/14:0/18:0/18:0); catalyst: Cardiolipin synthase (CMP-forming) (CRD1); EC 2.7.8.41
10. CL(10:0/14:0/18:0/18:0) => CL(10:0/14:0/18:0/18:0) (the change is not specified)
11. CL(10:0/14:0/18:0/18:0) => 1-MLCL(0:0/14:0/18:0/18:0); catalyst: lipase Cldp1 (CENPK1137D_3078)
12. 1-MLCL(0:0/14:0/18:0/18:0) => 2-MLCL(14:0/18:0/18:0/0:0)
13. 2-MLCL(14:0/18:0/18:0/0:0) => 2-MLCL(14:0/18:0/18:0/0:0) (the change is not specified)
14. 2-MLCL(14:0/18:0/18:0/0:0) => CL(10:0/14:0/18:0/18:0); catalyst: transacylase Taz1p (CENPK1137D_1833)

Proteins
Glycerol-3-phosphate O-acyltransferase 2 (GPT2, P36148); Glycerol-3-phosphate O-acyltransferase 1 (SCT1, P32784); acyl-CoA:lyso-phospholipid acyltransferase (ALE1, Q08548); Probable 1-acyl-sn-glycerol-3-phosphate acyltransferase (SLC1, P33333); Lipase 4 (TGL4, P36165); Lysophosphatidic acid:oleoyl-CoA acyltransferase 1 (LOA1, Q06508); Lipase 5 (TGL5, Q12043); CDP-diacylglycerol--glycerol-3-phosphate 3-phosphatidyltransferase (PGS1, P25578); Phosphatidate cytidylyltransferase, mitochondrial (TAM41, P53230); Phosphatidylglycerophosphatase GEP4, mitochondrial (GEP4, P38812); Protein UPS1, mitochondrial (UPS1, Q05776); Mitochondrial distribution and morphology protein 34 (MDM34, P53083); Phosphatidate cytidylyltransferase (CDS1, P38221); Mitochondrial distribution and morphology protein 35 (MDM35, O60200); Maintenance of mitochondrial morphology protein 1 (MMM1, P41800); Mitochondrial distribution and morphology protein 10 (MDM10, P18409); Mitochondrial distribution and morphology protein 12 (MDM12, Q92328); Cardiolipin synthase (CMP-forming) (CRD1, Q07560); lipase Cldp1 (CENPK1137D_3078, N1P9W4); transacylase Taz1p (CENPK1137D_1833, N1NWI7)

Metabolites
(2E)-Hexadecenoyl-CoA; 1-MLCL(0:0/14:0/18:0/18:0); 1-palmitoylglycerol 3-phosphate; 2-MLCL(14:0/18:0/18:0/0:0); CDP-DG(10:0/14:0); CDP-DG(18:0/18:0); CL(10:0/14:0/18:0/18:0); Coenzyme A; Cytidine monophosphate; Cytidine triphosphate; Glycerol 3-phosphate; Glycerone phosphate; Hydrogen Ion; NADP; NADPH; PA(10:0/14:0); PG(16:0/16:0); PGP(16:0/16:0); Palmityl-CoA; Phosphate; Pyrophosphate; Water

References
PMID 8196651, PMID 7961476, PMID 15210723, PMID 7476212, PMID 8789261, PMID 9169874, PMID 11544256, PMID 8196765, PMID 24374639, PMID 7608137, PMID 1332308, PMID 8972579, PMID 8203164

Pathway: Cardiolipin Biosynthesis CL(10:0/14:0/18:0/18:0) (SMP0003333, PW004131)